# Metabolic pathways - Nostoc edaphicum (part 5 of 7)
KEGG pathway ned01100
Organism: Nostoc edaphicum (Prokaryotes > Bacteria > Cyanobacteriota > Nostoc)
Derived from the reference map by orthology, which does not show that the pathway is active here.

Further reactions
- (3S)-3-Hydroxyadipyl-CoA <=> 3-Oxoadipyl-CoA. (3S)-3-Hydroxyadipyl-CoA + NAD+ <=> 3-Oxoadipyl-CoA + NADH + H+ (R06941, EC 1.1.1.157). Catalysed by 3-hydroxybutyryl-CoA dehydrogenase: HUN01_32165.
- Coproporphyrin III <=> Fe-coproporphyrin III. Fe-coproporphyrin III + 2 H+ <=> Coproporphyrin III + Fe2+ (R11329, EC 4.99.1.9). Catalysed by protoporphyrin/coproporphyrin ferrochelatase: HUN01_28980, HUN01_32875.
- Oxaloacetate + Propanoyl-CoA <=> 2-Methylcitrate. 2-Methylcitrate + CoA <=> Propanoyl-CoA + Oxaloacetate + H2O (R00931, EC 2.3.3.5). Catalysed by 2-methylcitrate synthase: HUN01_26200.
- (Z)-But-2-ene-1,2,3-tricarboxylate <=> (2S,3R)-3-Hydroxybutane-1,2,3-tricarboxylate. (2S,3R)-3-Hydroxybutane-1,2,3-tricarboxylate <=> (Z)-But-2-ene-1,2,3-tricarboxylate + H2O (R04425, EC 4.2.1.99). Catalysed by aconitate hydratase 2 / 2-methylisocitrate dehydratase: acnB.
- Oxaloacetate <=> L-Aspartate. L-Aspartate + 2-Oxoglutarate <=> Oxaloacetate + L-Glutamate (R00355, EC 2.6.1.1). Catalysed by aspartate aminotransferase: HUN01_34240.
- Anthraniloyl-CoA <=> 2-Methylquinolin-4-ol. Anthraniloyl-CoA + 2 Malonyl-CoA <=> 2-Methylquinolin-4-ol + 3 CO2 + 3 CoA (R12049, EC 2.3.1.-). Catalysed by acyl carrier protein: HUN01_03915, acpP (HUN01_26830).
- Indoleglycerol phosphate <=> Indole. Indoleglycerol phosphate <=> Indole + D-Glyceraldehyde 3-phosphate (R02340, EC 4.2.1.20). Catalysed by tryptophan synthase alpha chain: HUN01_07160, trpA; tryptophan synthase beta chain: trpB.
- Nitrogen <=> Ammonia. 16 ATP + Nitrogen + 8 Reduced ferredoxin + 8 H+ + 16 H2O <=> 16 Orthophosphate + 16 ADP + 8 Oxidized ferredoxin + 2 Ammonia + Hydrogen (R05185, EC 1.18.6.1). Catalysed by nitrogenase molybdenum-iron protein alpha chain: nifD (HUN01_22935); nitrogenase iron protein NifH: nifH (HUN01_18740), nifH (HUN01_22930), nifH (HUN01_34260); nitrogenase molybdenum-iron protein beta chain: nifK (HUN01_23115).
- Acetate <=> Acetyl phosphate. ATP + Acetate <=> ADP + Acetyl phosphate (R00315, EC 2.7.2.1). Catalysed by acetate kinase: HUN01_08250.
- Acetate <=> Acetyl-CoA. ATP + Acetate + CoA <=> AMP + Diphosphate + Acetyl-CoA (R00235, EC 6.2.1.1). Catalysed by acetyl-CoA synthetase: acs (HUN01_31435).
- L-Gulonate <=> L-Gulono-1,4-lactone. L-Gulono-1,4-lactone + H2O <=> L-Gulonate (R02933, EC 3.1.1.17). Catalysed by gluconolactonase: HUN01_01020.
- 5,10-Methylenetetrahydrofolate <=> 5-Methyltetrahydrofolate. 5-Methyltetrahydrofolate + NAD+ <=> 5,10-Methylenetetrahydrofolate + NADH + H+ (R07168, EC 1.5.1.54). Catalysed by methylenetetrahydrofolate reductase (NADH): HUN01_17180.
- 3-Amino-2-oxopropyl phosphate <=> Pyridoxine phosphate. 3-Amino-2-oxopropyl phosphate + 1-Deoxy-D-xylulose 5-phosphate <=> Pyridoxine phosphate + Orthophosphate + 2 H2O (R05838, EC 2.6.99.2). Catalysed by pyridoxine 5-phosphate synthase: HUN01_15405.
- Pyridoxine phosphate <=> Pyridoxal phosphate. Pyridoxine phosphate + Oxygen <=> Hydrogen peroxide + Pyridoxal phosphate (R00278, EC 1.4.3.5). Catalysed by pyridoxamine 5'-phosphate oxidase: HUN01_17920, pdxH (HUN01_31340).
- L-4-Hydroxyphenylglycine + L-Arginine + L-Serine <=> Nocardicin G. 5 ATP + 3 L-4-Hydroxyphenylglycine + L-Arginine + L-Serine + H2O <=> 5 AMP + 5 Diphosphate + Nocardicin G + L-4-Hydroxyphenylglycyl-L-arginine (R10880). Catalysed by MbtH protein: HUN01_33225.
- 2-Dehydro-3-deoxy-6-phospho-D-gluconate <=> D-Glyceraldehyde 3-phosphate + Pyruvate (R05605, EC 4.1.2.14). Catalysed by 2-dehydro-3-deoxyphosphogluconate aldolase / (4S)-4-hydroxy-2-oxoglutarate aldolase: HUN01_26925.
- Phosphoenolpyruvate <=> 3-Phosphonopyruvate (R00661, EC 5.4.2.9). Catalysed by phosphoenolpyruvate phosphomutase: aepX (HUN01_29215).
- 3-Phosphonopyruvate <=> Phosphonoacetaldehyde. 3-Phosphonopyruvate <=> Phosphonoacetaldehyde + CO2 (R04053, EC 4.1.1.82). Catalysed by phosphonopyruvate decarboxylase: aepY (HUN01_29210).
- Thiamin monophosphate <=> Thiamine. Thiamin monophosphate + H2O <=> Thiamine + Orthophosphate (R02135, EC 3.1.3.100). Catalysed by ribosome biogenesis GTPase / thiamine phosphate phosphatase: rsgA (HUN01_33530).
- 2-trans,6-trans-Farnesal <=> Farnesoic acid. 2-trans,6-trans-Farnesal + NAD+ + H2O <=> Farnesoic acid + NADH + H+ (R08146, EC 1.2.1.3). Catalysed by aldehyde dehydrogenase (NAD+): HUN01_21385, HUN01_21590, HUN01_32995.
- 5-Amino-6-(1-D-ribitylamino)uracil <=> 5-Amino-5-(4-hydroxybenzyl)-6-(D-ribitylimino)-5,6-dihydrouracil. 5-Amino-6-(1-D-ribitylamino)uracil + L-Tyrosine + S-Adenosyl-L-methionine <=> 5-Amino-5-(4-hydroxybenzyl)-6-(D-ribitylimino)-5,6-dihydrouracil + Iminoglycine + L-Methionine + 5'-Deoxyadenosine (R12161, EC 2.5.1.147). Catalysed by 5-amino-6-(D-ribitylamino)uracil---L-tyrosine 4-hydroxyphenyl transferase: cofH (HUN01_31190).
- 7,8-Diaminononanoate <=> Dethiobiotin. ATP + 7,8-Diaminononanoate + CO2 <=> ADP + Orthophosphate + Dethiobiotin (R03182, EC 6.3.3.3). Catalysed by dethiobiotin synthetase: bioD.
- L-Threonine <=> 2-Oxobutanoate. L-Threonine <=> 2-Oxobutanoate + Ammonia (R00996, EC 4.3.1.19). Catalysed by threonine dehydratase: ilvA (HUN01_11740).
- 7,8-Dihydroneopterin 3'-triphosphate <=> 6-Pyruvoyltetrahydropterin. 7,8-Dihydroneopterin 3'-triphosphate <=> 6-Pyruvoyltetrahydropterin + Triphosphate (R04286, EC 4.2.3.12). Catalysed by 6-pyruvoyltetrahydropterin/6-carboxytetrahydropterin synthase: HUN01_24830.
- (2R)-O-Phospho-3-sulfolactate <=> (2R)-3-Sulfolactate. (2R)-O-Phospho-3-sulfolactate + H2O <=> (2R)-3-Sulfolactate + Orthophosphate (R05789, EC 3.1.3.71). Catalysed by 2-phosphosulfolactate phosphatase: HUN01_19010, HUN01_24845.
- (2R)-3-Sulfolactate <=> 3-Sulfopyruvate. (2R)-3-Sulfolactate + NAD+ <=> 3-Sulfopyruvate + NADH + H+ (R07136, EC 1.1.1.37). Catalysed by malate dehydrogenase: mdh.
- D-Glucuronate <=> D-Fructuronate (R01482, EC 5.3.1.12). Catalysed by glucuronate isomerase: uxaC (HUN01_03950).
- 3-(4-Hydroxyphenyl)pyruvate <=> Homogentisate. 3-(4-Hydroxyphenyl)pyruvate + Oxygen <=> Homogentisate + CO2 (R02521, EC 1.13.11.27). Catalysed by 4-hydroxyphenylpyruvate dioxygenase: hppD (HUN01_09945).
- D-Galacturonate <=> D-Tagaturonate (R01983, EC 5.3.1.12). Catalysed by glucuronate isomerase: uxaC.
- L-Serine <=> Pyruvate. L-Serine <=> Pyruvate + Ammonia (R00220, EC 4.3.1.19). Catalysed by threonine dehydratase: ilvA.
- 3-Aminopropanal <=> beta-Alanine. 3-Aminopropanal + NAD+ + H2O <=> beta-Alanine + NADH + H+ (R00904, EC 1.2.1.3). Catalysed by aldehyde dehydrogenase (NAD+): HUN01_21385, HUN01_21590, HUN01_32995.
- D-Glucose 1-phosphate <=> CDP-glucose. CTP + D-Glucose 1-phosphate <=> Diphosphate + CDP-glucose (R00956, EC 2.7.7.33). Catalysed by glucose-1-phosphate cytidylyltransferase: HUN01_10080, rfbF (HUN01_19405).
- L-Histidine <=> Hercynine. L-Histidine + 3 S-Adenosyl-L-methionine + H+ <=> Hercynine + 3 S-Adenosyl-L-homocysteine (R01169, EC 2.1.1.44). Catalysed by L-histidine Nalpha-methyltransferase: egtD (HUN01_13950), egtD (HUN01_34300).
- Decaprenol phosphate + UDP-N-acetyl-D-glucosamine <=> GlcNAc-pyrophosphoryldecaprenol. UDP-N-acetyl-D-glucosamine + Decaprenol phosphate <=> UMP + GlcNAc-pyrophosphoryldecaprenol (R12075, EC 2.7.8.35). Catalysed by UDP-GlcNAc:undecaprenyl-phosphate/decaprenyl-phosphate GlcNAc-1-phosphate transferase: HUN01_13070.
- 1D-myo-Inositol 3-phosphate <=> myo-Inositol. 1D-myo-Inositol 3-phosphate + H2O <=> myo-Inositol + Orthophosphate (R01187, EC 3.1.3.25). Catalysed by myo-inositol-1(or 4)-monophosphatase: HUN01_25000, HUN01_34195.
- N4-Acetylaminobutanal <=> 4-Acetamidobutanoate. N4-Acetylaminobutanal + NAD+ + H2O <=> 4-Acetamidobutanoate + NADH + H+ (R05050, EC 1.2.1.3). Catalysed by aldehyde dehydrogenase (NAD+): HUN01_21385, HUN01_21590, HUN01_32995.
- UDP-alpha-D-galactose <=> UDP-glucose. UDP-glucose <=> UDP-alpha-D-galactose (R00291, EC 5.1.3.2). Catalysed by UDP-glucose 4-epimerase: galE (HUN01_05840), HUN01_30955.
- 2,5-Dioxopentanoate <=> 2-Oxoglutarate. 2,5-Dioxopentanoate + NADP+ + H2O <=> 2-Oxoglutarate + NADPH + H+ (R00264, EC 1.2.1.3). Catalysed by aldehyde dehydrogenase (NAD+): HUN01_21385, HUN01_21590, HUN01_32995.
- beta-Carotene <=> Echinenone. beta-Carotene + 2 Reduced acceptor + 2 Oxygen <=> Echinenone + 2 Acceptor + 3 H2O (R05345, EC 1.14.99.63). Catalysed by beta-carotene/zeaxanthin 4-ketolase: HUN01_17815.
- Echinenone <=> Canthaxanthin. Echinenone + 2 Reduced acceptor + 2 Oxygen <=> Canthaxanthin + 2 Acceptor + 3 H2O (R07563, EC 1.14.99.63). Catalysed by beta-carotene/zeaxanthin 4-ketolase: HUN01_17815.
- 1,6-Anhydro-N-acetyl-beta-muramate <=> N-Acetylmuramic acid 6-phosphate. ATP + 1,6-Anhydro-N-acetyl-beta-muramate + H2O <=> ADP + N-Acetylmuramic acid 6-phosphate (R12755, EC 2.7.1.170). Catalysed by anhydro-N-acetylmuramic acid kinase: HUN01_09340.
- 3-Phospho-D-glycerate <=> 3-Phosphonooxypyruvate. 3-Phospho-D-glycerate + NAD+ <=> 3-Phosphonooxypyruvate + NADH + H+ (R01513, EC 1.1.1.95). Catalysed by D-3-phosphoglycerate dehydrogenase / 2-oxoglutarate reductase: HUN01_31625.
- L-Arogenate <=> L-Tyrosine. L-Arogenate + NADP+ <=> L-Tyrosine + CO2 + NADPH + H+ (R00733, EC 1.3.1.78). Catalysed by arogenate dehydrogenase (NADP+): HUN01_07750.
- Phosphatidate <=> CDP-diacylglycerol. CTP + Phosphatidate <=> Diphosphate + CDP-diacylglycerol (R01799, EC 2.7.7.41). Catalysed by phosphatidate cytidylyltransferase: HUN01_20755.
- L-Arogenate <=> L-Phenylalanine. L-Arogenate <=> L-Phenylalanine + H2O + CO2 (R00691, EC 4.2.1.51). Catalysed by prephenate dehydratase: pheA.
- UDP-glucuronate <=> UDP-D-xylose. UDP-glucuronate <=> UDP-D-xylose + CO2 (R01384, EC 4.1.1.35). Catalysed by UDP-glucuronate decarboxylase: HUN01_17670.
- myo-Inositol <=> D-Glucuronate. myo-Inositol + Oxygen <=> D-Glucuronate + H2O (R01184, EC 1.13.99.1). Catalysed by inositol oxygenase: HUN01_03970.
- gamma-L-Glutamyl-L-cysteine <=> Glutathione. ATP + gamma-L-Glutamyl-L-cysteine + Glycine <=> ADP + Orthophosphate + Glutathione (R00497, EC 6.3.2.3). Catalysed by glutathione synthase: gshB (HUN01_17760).
- Starch <=> D-Glucose 1-phosphate. Starch + Orthophosphate <=> Amylose + D-Glucose 1-phosphate (R02111, EC 2.4.1.1). Catalysed by glycogen phosphorylase: glgP (HUN01_17225), glgP (HUN01_31720); 4-alpha-glucanotransferase: malQ (HUN01_00685), malQ (HUN01_20775).
- 2-Methyl-6-solanyl-1,4-benzoquinol <=> Plastoquinol-9. S-Adenosyl-L-methionine + 2-Methyl-6-solanyl-1,4-benzoquinol <=> S-Adenosyl-L-homocysteine + Plastoquinol-9 (R10709, EC 2.1.1.295). Catalysed by MPBQ/MSBQ methyltransferase: HUN01_01475, HUN01_02990.
- UDP-N-acetyl-alpha-D-glucosamine <=> UDP-N-acetyl-D-mannosamine (R00420, EC 5.1.3.14). Catalysed by UDP-N-acetylglucosamine 2-epimerase (non-hydrolysing): wecB (HUN01_19925).
- Hexadecanoic acid <=> Palmitoyl-CoA. ATP + Hexadecanoic acid + CoA <=> AMP + Palmitoyl-CoA + Diphosphate (R01280, EC 6.2.1.3). Catalysed by long-chain-fatty-acid---CoA ligase: HUN01_20280.
- Ubiquinone + NADH + H+ => Ubiquinol + NAD+. Ubiquinone + NADH + H+ + 4 H+ <=> Ubiquinol + NAD+ + 4 H+ (R11945, EC 7.1.1.2). Catalysed by NAD(P)H-quinone oxidoreductase subunit 1: nuoH (HUN01_26195); NAD(P)H-quinone oxidoreductase subunit 2: HUN01_15045; NAD(P)H-quinone oxidoreductase subunit 3: ndhC (HUN01_08935); NAD(P)H-quinone oxidoreductase subunit 4: HUN01_10215, HUN01_10585, HUN01_12515, HUN01_16815, HUN01_31075; NAD(P)H-quinone oxidoreductase subunit 4L: nuoK (HUN01_26180); NAD(P)H-quinone oxidoreductase subunit 5: HUN01_12505, HUN01_16810, HUN01_31100; NAD(P)H-quinone oxidoreductase subunit 6: HUN01_26185; NAD(P)H-quinone oxidoreductase subunit H: HUN01_15320, HUN01_25810; NAD(P)H-quinone oxidoreductase subunit I: ndhI (HUN01_26190); NAD(P)H-quinone oxidoreductase subunit J: HUN01_08945; NAD(P)H-quinone oxidoreductase subunit K: HUN01_08940; NAD(P)H-quinone oxidoreductase subunit L: ndhL (HUN01_07150); NAD(P)H-quinone oxidoreductase subunit M: HUN01_25930; NAD(P)H-quinone oxidoreductase subunit N: ndhN (HUN01_26385); bidirectional [NiFe] hydrogenase diaphorase subunit: hoxE (HUN01_33325); bidirectional [NiFe] hydrogenase diaphorase subunit: HUN01_33330; bidirectional [NiFe] hydrogenase diaphorase subunit: hoxU (HUN01_33335).
- D-Ribose 5-phosphate <=> 5-Phospho-alpha-D-ribose 1-diphosphate. ATP + D-Ribose 5-phosphate <=> AMP + 5-Phospho-alpha-D-ribose 1-diphosphate (R01049, EC 2.7.6.1). Catalysed by ribose-phosphate pyrophosphokinase: HUN01_20130.
- Plastoquinol + Oxidized plastocyanin => Plastoquinone + Reduced plastocyanin. Plastoquinol + 2 Oxidized plastocyanin + 2 H+ <=> Plastoquinone + 2 Reduced plastocyanin + 4 H+ (R03817, EC 7.1.1.6). Catalysed by cytochrome b6-f complex iron-sulfur subunit: HUN01_01500, HUN01_32430, HUN01_32515, HUN01_33555, HUN01_33665.
- Plastoquinone + H2O => Plastoquinol + Oxygen. 2 H2O + 2 Plastoquinone + 4 hn <=> Oxygen + 2 Plastoquinol (R09503, EC 1.10.3.9). Catalysed by photosystem II P680 reaction center D1 protein: psbA (HUN01_11130), psbA (HUN01_15910), psbA (HUN01_17425), psbA (HUN01_17860), psbA (HUN01_27445), psbA (HUN01_31840), psbA (HUN01_32510), HUN01_33370; photosystem II P680 reaction center D2 protein: psbD (HUN01_13890), psbD (HUN01_24800).
- Reduced plastocyanin + Oxidized ferredoxin => Oxidized plastocyanin + Reduced ferredoxin. Reduced plastocyanin + Oxidized ferredoxin + hn <=> Oxidized plastocyanin + Reduced ferredoxin (R09542, EC 1.97.1.12). Catalysed by photosystem I P700 chlorophyll a apoprotein A1: psaA (HUN01_15165); photosystem I P700 chlorophyll a apoprotein A2: psaB (HUN01_15160); photosystem I iron-sulfur center: psaC (HUN01_14265).
- 2-Oxoadipate <=> Glutaryl-CoA. 2-Oxoadipate + CoA + NAD+ <=> Glutaryl-CoA + CO2 + NADH + H+ (R01933, EC 1.2.1.-). Catalysed by dihydrolipoyl dehydrogenase: lpdA.
- Malonyl-[acyl-carrier protein] + Hexadecanoyl-[acp] <=> 3-Oxostearoyl-[acp]. Hexadecanoyl-[acp] + Malonyl-[acyl-carrier protein] <=> 3-Oxostearoyl-[acp] + Acyl-carrier protein + CO2 (R07762, EC 2.3.1.179). Catalysed by 3-oxoacyl-[acyl-carrier-protein] synthase II: HUN01_13875, fabF.
- 3-Oxostearoyl-[acp] <=> (3R)-3-Hydroxyoctadecanoyl-[acyl-carrier protein]. 3-Oxostearoyl-[acp] + NADPH + H+ <=> (3R)-3-Hydroxyoctadecanoyl-[acyl-carrier protein] + NADP+ (R07763, EC 1.1.1.100). Catalysed by 3-oxoacyl-[acyl-carrier protein] reductase: HUN01_01035, HUN01_01105, HUN01_11840, fabG, HUN01_28875.
- (3R)-3-Hydroxyoctadecanoyl-[acyl-carrier protein] <=> (2E)-Octadecenoyl-[acp]. (3R)-3-Hydroxyoctadecanoyl-[acyl-carrier protein] <=> (2E)-Octadecenoyl-[acp] + H2O (R07764, EC 2.3.1.-, 4.2.1.-). Catalysed by 3-hydroxyacyl-[acyl-carrier-protein] dehydratase: fabZ.
- (2E)-Octadecenoyl-[acp] <=> Octadecanoyl-[acyl-carrier protein]. (2E)-Octadecenoyl-[acp] + NADH + H+ <=> Octadecanoyl-[acyl-carrier protein] + NAD+ (R07765, EC 1.3.1.9). Catalysed by enoyl-[acyl-carrier protein] reductase I: fabI.
- Octanoic acid <=> [Lipoyl-carrier protein E2]-N6-octanoyl-L-lysine. ATP + Octanoic acid + Lipoyl-carrier protein E2 <=> [Lipoyl-carrier protein E2]-N6-octanoyl-L-lysine + AMP + Diphosphate (R12429, EC 6.3.1.20). Catalysed by lipoate---protein ligase: HUN01_06165.
- Retinol <=> Retinal. Retinol + NAD+ <=> Retinal + NADH + H+ (R02124, EC 1.1.1.1). Catalysed by S-(hydroxymethyl)glutathione dehydrogenase / alcohol dehydrogenase: HUN01_32120.
- Zeaxanthin <=> Adonixanthin. Zeaxanthin + 2 Reduced acceptor + 2 Oxygen <=> Adonixanthin + 2 Acceptor + 3 H2O (R07571, EC 1.14.99.64). Catalysed by beta-carotene/zeaxanthin 4-ketolase: HUN01_17815.
- Adonixanthin <=> Astaxanthin. Adonixanthin + 2 Reduced acceptor + 2 Oxygen <=> Astaxanthin + 2 Acceptor + 3 H2O (R07573, EC 1.14.99.64). Catalysed by beta-carotene/zeaxanthin 4-ketolase: HUN01_17815.
- beta-Carotene <=> Echinenone (R12179). Catalysed by beta-carotene ketolase (CrtO type): HUN01_22105.
- Echinenone <=> Canthaxanthin (R12180). Catalysed by beta-carotene ketolase (CrtO type): HUN01_22105.
- CoA <=> Acyl-carrier protein. CoA + Apo-[acyl-carrier protein] <=> Adenosine 3',5'-bisphosphate + Acyl-carrier protein (R01625, EC 2.7.8.-). Catalysed by 4'-phosphopantetheinyl transferase: HUN01_31545.
- Malonyl-CoA <=> 3-Hydroxyhexadeca-4,6,8,10,12,14-hexaenoyl-[acp]. 8 Malonyl-CoA + 7 NADPH + 7 H+ + Acyl-carrier protein <=> 3-Hydroxyhexadeca-4,6,8,10,12,14-hexaenoyl-[acp] + 8 CoA + 8 CO2 + 6 H2O + 7 NADP+ (R11435). Catalysed by enediyne polyketide synthase: HUN01_33010.
- Acetoacetyl-CoA <=> (S)-3-Hydroxybutanoyl-CoA. (S)-3-Hydroxybutanoyl-CoA + NADP+ <=> Acetoacetyl-CoA + NADPH + H+ (R01976, EC 1.1.1.157). Catalysed by 3-hydroxybutyryl-CoA dehydrogenase: HUN01_32165.
- 3-Oxopropanoate <=> beta-Alanine. beta-Alanine + 2-Oxoglutarate <=> 3-Oxopropanoate + L-Glutamate (R00908, EC 2.6.1.19). Catalysed by 4-aminobutyrate aminotransferase: HUN01_33940.
- Methylmalonate <=> (R)-Methylmalonyl-CoA. Methylmalonate + CoA + ATP <=> (R)-Methylmalonyl-CoA + AMP + Diphosphate (R03383, EC 6.2.1.-). Catalysed by malonyl-CoA/methylmalonyl-CoA synthetase: HUN01_19095.
- 2,5-Dichloro-4-oxohex-2-enedioate <=> 2,5-Dichloro-carboxymethylenebut-2-en-4-olide. 2,5-Dichloro-carboxymethylenebut-2-en-4-olide + H2O <=> 2,5-Dichloro-4-oxohex-2-enedioate (R06835, EC 3.1.1.45). Catalysed by carboxymethylenebutenolidase: HUN01_02015, HUN01_02880, HUN01_21465, HUN01_23085, HUN01_23485, HUN01_34420.
- Fumarate <=> L-Aspartate. L-Aspartate <=> Fumarate + Ammonia (R00490, EC 4.3.1.1). Catalysed by aspartate ammonia-lyase: HUN01_16030.
- L-Glutamate <=> L-Glutamine. L-Glutamine + H2O <=> L-Glutamate + Ammonia (R00256, EC 3.5.1.2, 6.3.5.5). Catalysed by glutaminase: glsA (HUN01_15175), glsA (HUN01_28685); carbamoyl-phosphate synthase large subunit: carB; carbamoyl-phosphate synthase small subunit: carA; phosphoribosylformylglycinamidine synthase subunit PurQ / glutaminase: purQ.
- L-Glutamate <=> D-Glutamate (R00260, EC 5.1.1.3). Catalysed by glutamate racemase: HUN01_21505.
- L-Glutamate <=> (S)-1-Pyrroline-5-carboxylate. (S)-1-Pyrroline-5-carboxylate + NAD+ + 2 H2O <=> L-Glutamate + NADH + H+ (R00707, EC 1.2.1.88). Catalysed by RHH-type transcriptional regulator, proline utilization regulon repressor / proline dehydrogenase / delta 1-pyrroline-5-carboxylate dehydrogenase: pruA.
- 2-Oxoglutarate <=> L-Glutamate. L-Glutamate + NAD+ + H2O <=> 2-Oxoglutarate + Ammonia + NADH + H+ (R00243, EC 1.4.1.3). Catalysed by glutamate dehydrogenase (NAD(P)+): HUN01_13870.
- (4R)-4-Hydroxy-2-oxoglutarate <=> L-erythro-4-Hydroxyglutamate. L-erythro-4-Hydroxyglutamate + 2-Oxoglutarate <=> (4R)-4-Hydroxy-2-oxoglutarate + L-Glutamate (R05052, EC 2.6.1.1). Catalysed by aspartate aminotransferase: HUN01_34240.
- L-erythro-4-Hydroxyglutamate <=> L-1-Pyrroline-3-hydroxy-5-carboxylate. L-1-Pyrroline-3-hydroxy-5-carboxylate + NAD+ + 2 H2O <=> L-erythro-4-Hydroxyglutamate + NADH + H+ (R04444, EC 1.2.1.88). Catalysed by RHH-type transcriptional regulator, proline utilization regulon repressor / proline dehydrogenase / delta 1-pyrroline-5-carboxylate dehydrogenase: pruA.
- L-erythro-4-Hydroxyglutamate <=> L-1-Pyrroline-3-hydroxy-5-carboxylate. L-1-Pyrroline-3-hydroxy-5-carboxylate + NADP+ + 2 H2O <=> L-erythro-4-Hydroxyglutamate + NADPH + H+ (R04445, EC 1.2.1.88). Catalysed by RHH-type transcriptional regulator, proline utilization regulon repressor / proline dehydrogenase / delta 1-pyrroline-5-carboxylate dehydrogenase: pruA.
- L-erythro-4-Hydroxyglutamate <=> L-4-Hydroxyglutamate semialdehyde. L-erythro-4-Hydroxyglutamate + NADH + H+ <=> L-4-Hydroxyglutamate semialdehyde + NAD+ + H2O (R05051, EC 1.2.1.88). Catalysed by RHH-type transcriptional regulator, proline utilization regulon repressor / proline dehydrogenase / delta 1-pyrroline-5-carboxylate dehydrogenase: pruA.
- Glyoxylate <=> Glycolate. Glycolate + Acceptor <=> Glyoxylate + Reduced acceptor (R00476, EC 1.1.99.14). Catalysed by glycolate dehydrogenase FAD-linked subunit: glcD; glycolate dehydrogenase FAD-binding subunit: HUN01_13735; glycolate dehydrogenase iron-sulfur subunit: HUN01_13730.
- L-Serine + Glyoxylate <=> Glycine + Hydroxypyruvate. L-Serine + Pyruvate <=> Hydroxypyruvate + L-Alanine (R00585, EC 2.6.1.51). Catalysed by alanine-glyoxylate transaminase / serine-glyoxylate transaminase / serine-pyruvate transaminase: HUN01_32075.
- Glycine <=> L-Threonine. L-Threonine <=> Glycine + Acetaldehyde (R00751, EC 4.1.2.48). Catalysed by threonine aldolase: HUN01_06125.
- L-Aspartate <=> N-Acetyl-L-aspartate. N-Acetyl-L-aspartate + H2O <=> Acetate + L-Aspartate (R00488, EC 3.5.1.15). Catalysed by aspartoacylase: HUN01_14155, HUN01_24290.
- Acetate <=> Acetyl adenylate. ATP + Acetate <=> Diphosphate + Acetyl adenylate (R00316, EC 6.2.1.1). Catalysed by acetyl-CoA synthetase: acs.
- Acetyl adenylate <=> Acetyl-CoA. Acetyl adenylate + CoA <=> AMP + Acetyl-CoA (R00236, EC 6.2.1.1). Catalysed by acetyl-CoA synthetase: acs.
- Acetaldehyde <=> Acetate. Acetaldehyde + NAD+ + H2O <=> Acetate + NADH + H+ (R00710, EC 1.2.1.3). Catalysed by aldehyde dehydrogenase (NAD+): HUN01_21385, HUN01_21590, HUN01_32995.
- Pyruvate <=> (S)-Lactate. (S)-Lactate + NAD+ <=> Pyruvate + NADH + H+ (R00703, EC 1.1.1.27). Catalysed by L-lactate dehydrogenase: HUN01_21615.
- Pyruvate <=> (R)-Lactate. (R)-Lactate + NAD+ <=> Pyruvate + NADH + H+ (R00704, EC 1.1.1.28). Catalysed by D-lactate dehydrogenase: HUN01_29160.
- L-Cysteate <=> 3-Sulfopyruvate. L-Cysteate + 2-Oxoglutarate <=> 3-Sulfopyruvate + L-Glutamate (R02433, EC 2.6.1.1). Catalysed by aspartate aminotransferase: HUN01_34240.
- D-Alanine <=> D-Alanyl-D-alanine. ATP + 2 D-Alanine <=> ADP + Orthophosphate + D-Alanyl-D-alanine (R01150, EC 6.3.2.4). Catalysed by D-alanine-D-alanine ligase: HUN01_27810, HUN01_33450.
- Pyruvate <=> Mercaptopyruvate. Mercaptopyruvate + Thioredoxin <=> Hydrogen sulfide + Pyruvate + Thioredoxin disulfide (R03105, EC 2.8.1.2). Catalysed by thiosulfate/3-mercaptopyruvate sulfurtransferase: HUN01_13400, HUN01_18500, HUN01_33365, HUN01_34680.
- 3-Sulfinylpyruvate <=> 3-Sulfino-L-alanine. 3-Sulfino-L-alanine + 2-Oxoglutarate <=> 3-Sulfinylpyruvate + L-Glutamate (R02619, EC 2.6.1.1). Catalysed by aspartate aminotransferase: HUN01_34240.
- L-Cysteine + [Enzyme]-cysteine <=> [Enzyme]-S-sulfanylcysteine. [Enzyme]-cysteine + L-Cysteine <=> [Enzyme]-S-sulfanylcysteine + L-Alanine (R07460, EC 2.8.1.7). Catalysed by cysteine desulfurase: HUN01_06680, nifS (HUN01_22915), HUN01_25285, HUN01_30240.
- Mercaptopyruvate <=> L-Cysteine. L-Cysteine + 2-Oxoglutarate <=> Mercaptopyruvate + Glutamate (R00896, EC 2.6.1.1). Catalysed by aspartate aminotransferase: HUN01_34240.
- Phosphoenolpyruvate <=> Pyruvate. Nucleoside triphosphate + Pyruvate <=> NDP + Phosphoenolpyruvate (R02320, EC 2.7.1.40). Catalysed by pyruvate kinase: pyk.
- Oxaloacetate <=> L-Aspartate. L-Aspartate + H2O + Oxygen <=> Oxaloacetate + Ammonia + Hydrogen peroxide (R00357, EC 1.4.3.16). Catalysed by L-aspartate oxidase: nadB.
- Glyoxylate <=> Glycolate. Glycolate + NAD+ <=> Glyoxylate + NADH + H+ (R00717, EC 1.1.1.26). Catalysed by glyoxylate reductase: HUN01_24345.
- 2-Oxoglutarate <=> Succinyl-CoA. 2-Oxoglutarate + CoA + NAD+ <=> Succinyl-CoA + CO2 + NADH + H+ (R08549, EC 1.2.1.105). Catalysed by dihydrolipoyl dehydrogenase: lpdA.
- D-Glutamate <=> D-Glutamine. D-Glutamine + H2O <=> D-Glutamate + Ammonia (R01579, EC 3.5.1.2). Catalysed by glutaminase: glsA; phosphoribosylformylglycinamidine synthase subunit PurQ / glutaminase: purQ.
- trans,trans-Farnesyl diphosphate <=> Squalene. 2 trans,trans-Farnesyl diphosphate + NADPH + H+ <=> Squalene + 2 Diphosphate + NADP+ (R06223, EC 2.5.1.21). Catalysed by farnesyl-diphosphate farnesyltransferase: HUN01_10770.
- trans,trans-Farnesyl diphosphate <=> (1E,4S,5E,7R)-Germacra-1(10),5-dien-11-ol. trans,trans-Farnesyl diphosphate + H2O <=> (1E,4S,5E,7R)-Germacra-1(10),5-dien-11-ol + Diphosphate (R07647, EC 4.2.3.22). Catalysed by germacradienol/geosmin synthase: HUN01_24355.
- (S)-3-Hydroxyisobutyrate <=> (S)-Methylmalonate semialdehyde. (S)-3-Hydroxyisobutyrate + NAD+ <=> (S)-Methylmalonate semialdehyde + NADH + H+ (R05066, EC 1.1.1.31). Catalysed by 3-hydroxyisobutyrate dehydrogenase: HUN01_27425.
- (S)-Methylmalonate semialdehyde <=> Methylmalonate. (S)-Methylmalonate semialdehyde + NAD+ + H2O <=> Methylmalonate + NADH + H+ (R03869, EC 1.2.1.3). Catalysed by aldehyde dehydrogenase (NAD+): HUN01_21385, HUN01_21590, HUN01_32995.
- Phenylpyruvate <=> 2-Hydroxyphenylacetate. Phenylpyruvate + Oxygen <=> 2-Hydroxyphenylacetate + CO2 (R01372, EC 1.13.11.27). Catalysed by 4-hydroxyphenylpyruvate dioxygenase: hppD.
- Phenylpyruvate <=> 2-Hydroxy-3-phenylpropenoate (R01378, EC 5.3.2.1). Catalysed by phenylpyruvate tautomerase: HUN01_14445.
- Phenylpyruvate <=> 2-Benzylmalic acid. Phenylpyruvate + Acetyl-CoA + H2O <=> 2-Benzylmalic acid + CoA (R10500, EC 2.3.3.-). Catalysed by benzylmalate synthase: HUN01_12135.
- 2-Benzylmalic acid <=> 3-Benzylmalic acid (R10501, EC 4.2.1.-). Catalysed by 3-benzylmalate isomerase: HUN01_12170.
- 3-Benzylmalic acid <=> 2-Oxo-4-phenylbutyric acid. 3-Benzylmalic acid + NAD+ <=> 2-Oxo-4-phenylbutyric acid + CO2 + NADH + H+ (R10502, EC 1.1.1.-). Catalysed by 3-benzylmalate dehydrogenase: HUN01_12175.
- 2-Phenylacetamide <=> Phenylacetic acid. 2-Phenylacetamide + H2O <=> Phenylacetic acid + Ammonia (R02540, EC 3.5.1.4). Catalysed by amidase: HUN01_27200.
- 3-(4-Hydroxyphenyl)pyruvate <=> 2-Hydroxy-3-(4-hydroxyphenyl)propenoate (R03342, EC 5.3.2.1). Catalysed by phenylpyruvate tautomerase: HUN01_14445.
- (S)-4-Hydroxymandelate <=> 4-Hydroxyphenylglyoxylate. (S)-4-Hydroxymandelate + Oxygen <=> 4-Hydroxyphenylglyoxylate + Hydrogen peroxide (R06633, EC 1.1.3.46). Catalysed by 4-hydroxymandelate oxidase: HUN01_27595.
- Itaconate <=> Itaconyl-CoA. ATP + Itaconate + CoA <=> ADP + Orthophosphate + Itaconyl-CoA (R02404, EC 6.2.1.5). Catalysed by succinyl-CoA synthetase alpha subunit: HUN01_29430; succinyl-CoA synthetase beta subunit: HUN01_29435.
- D-Fructose 6-phosphate <=> D-Fructose 1,6-bisphosphate. Diphosphate + D-Fructose 6-phosphate <=> Orthophosphate + D-Fructose 1,6-bisphosphate (R00764, EC 2.7.1.90). Catalysed by ATP-dependent phosphofructokinase / diphosphate-dependent phosphofructokinase: HUN01_22430.
- D-Ribulose 5-phosphate <=> D-Ribulose. ATP + D-Ribulose <=> ADP + D-Ribulose 5-phosphate (R01526, EC 2.7.1.47). Catalysed by D-ribulokinase: HUN01_23475.
- GTP <=> Guanosine 3'-diphosphate 5'-triphosphate. ATP + GTP <=> AMP + Guanosine 3'-diphosphate 5'-triphosphate (R00429, EC 2.7.6.5). Catalysed by GTP diphosphokinase / guanosine-3',5'-bis(diphosphate) 3'-diphosphatase: HUN01_27830.
- Guanosine 3'-diphosphate 5'-triphosphate <=> Guanosine 3',5'-bis(diphosphate). Guanosine 3'-diphosphate 5'-triphosphate + H2O <=> Guanosine 3',5'-bis(diphosphate) + Orthophosphate (R03409, EC 3.6.1.11, 3.6.1.40). Catalysed by exopolyphosphatase / guanosine-5'-triphosphate,3'-diphosphate pyrophosphatase: HUN01_33810.
- Guanosine 3',5'-bis(diphosphate) <=> GDP. Guanosine 3',5'-bis(diphosphate) + H2O <=> GDP + Diphosphate (R00336, EC 3.1.7.2). Catalysed by GTP diphosphokinase / guanosine-3',5'-bis(diphosphate) 3'-diphosphatase: HUN01_27830.
- GDP <=> GTP. GTP + Pyruvate <=> GDP + Phosphoenolpyruvate (R00430, EC 2.7.1.40). Catalysed by pyruvate kinase: pyk.
- GTP <=> 3',5'-Cyclic GMP. GTP <=> 3',5'-Cyclic GMP + Diphosphate (R00434, EC 4.6.1.1). Catalysed by adenylate cyclase: HUN01_04855, HUN01_05885, HUN01_07595, HUN01_07840, HUN01_12655, HUN01_18765.
- Xanthosine 5'-phosphate <=> Xanthosine. Xanthosine 5'-phosphate + H2O <=> Xanthosine + Orthophosphate (R02719, EC 3.1.3.5). Catalysed by 5'/3'-nucleotidase: surE; 5'-nucleotidase / UDP-sugar diphosphatase: HUN01_12235.
- dGTP <=> dGMP. dGTP + H2O <=> dGMP + Diphosphate (R01855, EC 3.6.1.-). Catalysed by XTP/dITP diphosphohydrolase: rdgB (HUN01_25355).
- dGTP <=> Deoxyguanosine. dGTP + H2O <=> Deoxyguanosine + Triphosphate (R01856, EC 3.1.5.1). Catalysed by dGTPase: HUN01_23585.
- Deoxyguanosine <=> dGMP. dGMP + H2O <=> Deoxyguanosine + Orthophosphate (R01968, EC 3.1.3.5). Catalysed by 5'/3'-nucleotidase: surE; 5'-nucleotidase / UDP-sugar diphosphatase: HUN01_12235.
- Tetrahydrofolate <=> 10-Formyltetrahydrofolate. 10-Formyltetrahydrofolate + H2O <=> Formate + Tetrahydrofolate (R00944, EC 3.5.1.10). Catalysed by formyltetrahydrofolate deformylase: purU (HUN01_06750).
- Folinic acid <=> 5,10-Methenyltetrahydrofolate. ATP + Folinic acid + H+ <=> ADP + Orthophosphate + 5,10-Methenyltetrahydrofolate (R02301, EC 6.3.3.2). Catalysed by 5-formyltetrahydrofolate cyclo-ligase: HUN01_16085.
- Tetrahydrofolate <=> 10-Formyltetrahydrofolate. L-Methionyl-tRNA + 10-Formyltetrahydrofolate <=> Tetrahydrofolate + N-Formylmethionyl-tRNA (R03940, EC 2.1.2.9). Catalysed by methionyl-tRNA formyltransferase: HUN01_13825.
- Tetrahydrofolate <=> 5,10-Methenyltetrahydrofolate. 5'-Phosphoribosylglycinamide + 5,10-Methenyltetrahydrofolate + H2O <=> 5'-Phosphoribosyl-N-formylglycinamide + Tetrahydrofolate (R04326, EC 2.1.2.2). Catalysed by phosphoribosylglycinamide formyltransferase 1: HUN01_12310.
- L-Methionine <=> Methanethiol. O-Acetyl-L-homoserine + Methanethiol <=> L-Methionine + Acetate (R00651, EC 2.5.1.49). Catalysed by O-acetylhomoserine (thiol)-lyase: HUN01_02095, HUN01_34695.
- Thiosulfate <=> Sulfite. Thiosulfate + Cyanide ion <=> Sulfite + Thiocyanate (R01931, EC 2.8.1.1). Catalysed by thiosulfate/3-mercaptopyruvate sulfurtransferase: HUN01_13400, HUN01_18500, HUN01_33365, HUN01_34680.
- Sulfate <=> Adenylyl sulfate. ADP + Sulfate <=> Orthophosphate + Adenylyl sulfate (R00530, EC 2.7.7.5). Catalysed by sulfate adenylyltransferase (ADP) / ATP adenylyltransferase: HUN01_30135.
- Adenylyl sulfate <=> P1,P4-Bis(5'-adenosyl)tetraphosphate. Adenylyl sulfate + ATP <=> Sulfate + P1,P4-Bis(5'-adenosyl)tetraphosphate (R01618, EC 2.7.7.53). Catalysed by sulfate adenylyltransferase (ADP) / ATP adenylyltransferase: HUN01_30135.
- Adenosine <=> Adenine. Adenosine + Orthophosphate <=> Adenine + alpha-D-Ribose 1-phosphate (R01561, EC 2.4.2.1). Catalysed by purine-nucleoside/S-methyl-5'-thioadenosine phosphorylase / adenosine deaminase: pgeF.
- AMP <=> Adenine. AMP + Diphosphate <=> Adenine + 5-Phospho-alpha-D-ribose 1-diphosphate (R00190, EC 2.4.2.7). Catalysed by adenine phosphoribosyltransferase: HUN01_18435.
- P1,P4-Bis(5'-adenosyl)tetraphosphate <=> ADP. ADP + ATP <=> Orthophosphate + P1,P4-Bis(5'-adenosyl)tetraphosphate (R00126, EC 2.7.7.53). Catalysed by sulfate adenylyltransferase (ADP) / ATP adenylyltransferase: HUN01_30135.
